BPE_RA7 (Devlin-Moyer/macaw): chorismate biosynthesis from 3-dehydroquinate
Organism: an organism or community that the file does not name
5 reactions and 5 genes.

reaction | equation | compartment | EC | gene rule | PMID
dehydroquinate dehydratase;3-dehydroquinate dehydratase | 3-dehydroquinate <=> 3-dehydroshikimate + H2O | system | 4.2.1.10 | BP2998 | -
shikimate dehydrogenase;shikimate 5-dehydrogenase | 3-dehydroshikimate + NADPH + H+ => NADP+ + shikimate | system | 1.1.1.25 | BP3004 | -
shikimate kinase | ATP + shikimate <=> ADP + H+ + shikimate 3-phosphate | system | 2.7.1.71 | BP3656 | -
3-phosphoshikimate 1-carboxyvinyltransferase;5-enolpyruvoylshikimate-3-phosphate synthase | phosphoenolpyruvate + shikimate 3-phosphate <=> 5-enolpyruvoyl-shikimate 3-phosphate + phosphate | system | 2.5.1.19 | BP0948 | -
chorismate synthase | 5-enolpyruvoyl-shikimate 3-phosphate => chorismate + phosphate | system | 4.2.3.5 | BP1462 | -

Genes: BP0948, BP3656, BP2998, BP1462, BP3004